Lysine biosynthesis in Megasphaera elsdenii 14 14
Subsystem of EMBL GEMs Megasphaera elsdenii 14 14, a genome-scale metabolic model of Megasphaera elsdenii 14 14. It holds 3 reactions and 2 genes.
The model file names no subsystems; reactions are grouped by the subsystem or pathway that their identifiers have in BiGG, VMH, KEGG or MetaCyc, so a group may be only a fragment of its pathway.

reaction | equation | compartment | EC | gene rule | PMID
L-2,3,4,5-tetrahydrodipicolinate N2-acetyltransferase | Acetyl-CoA + H2O + 2,3,4,5-Tetrahydrodipicolinate → CoA + N-Acetyl-L-2-amino-6-oxopimelate | cytosol | 2.3.1.89 | - | -
E N-acetyl-L,L-diaminopimelate aminotransferase | L-Glutamate + N-Acetyl-L-2-amino-6-oxopimelate ⇌ 2-Oxoglutarate + N6-Acetyl-LL-2,6-diaminoheptanedioate | cytosol | 2.6.1.- | WP_054336960.1 | -
N-acetyl-L,L-diaminopimelate deacetylase | H2O + N6-Acetyl-LL-2,6-diaminoheptanedioate ⇌ LL-2,6-Diaminoheptanedioate + Acetate | cytosol | 3.5.1.47 | WP_014014973.1 | -